Gut microbiome atlas model msp_0295: Tyrosine metabolism
Organism: Desulfovibrio fairfieldensis (metagenomic species pangenome msp_0295)
9 reactions.
The model file names no subsystems; reactions are grouped by the subsystem or pathway that their identifiers have in BiGG, VMH, KEGG or MetaCyc, so a group may be only a fragment of its pathway.

- H2O + O2 + Tyramine → NH3 + H2O2 + 4-Hydroxyphenylacetaldehyde in the cytosol. Tyramine:oxygen oxidoreductase(deaminating)(flavin-containing) (EC 1.4.3.4, 1.4.3.6, 1.4.99.4, 1.4.3.21), no gene assigned.
- H2O + O2 + Arterenol → NH3 + H2O2 + 3,4-Dihydroxymandelaldehyde in the cytosol. 4-[(1R)-2-Amino-1-hydroxyethyl]-1,2-benzenediol:oxygen (EC 1.4.3.4), no gene assigned.
- NADH + H+ + 3,4-Dihydroxymandelaldehyde → NAD + 3,4-Dihydroxyphenylethyleneglycol in the cytosol. 3,4-Dihydroxyphenylethyleneglycol:NAD+ oxidoreductase (EC 1.1.1.1), no gene assigned.
- ATP + CoA + H+ + 4-Hydroxyphenylacetate → PPi + AMP + 4-Hydroxyphenylacetyl-CoA in the cytosol. 4-Hydroxyphenylacetate:CoA ligase (AMP-forming) (EC 6.2.1.30, 6.2.1.-), no gene assigned.
- H2O + O2 + L-Adrenaline → H2O2 + Methanamine + 3,4-Dihydroxymandelaldehyde in the cytosol. 4-[(1R)-1-Hydroxy-2-(methylamino)ethyl]-1,2-benzenediol:oxygen (EC 1.4.3.4), no gene assigned.
- H2O + O2 + Dopamine → NH3 + H2O2 + Protocatechuatealdehyde in the cytosol. 4-(2-Aminoethyl)-1,2-benzenediol:oxygen (EC 1.4.3.4, 1.4.3.6, 1.4.99.4, 1.4.3.21), no gene assigned.
- H2O + O2 + 3-Methoxytyramine → NH3 + H2O2 + 3-Methoxy-4-hydroxyphenylacetaldehyde in the cytosol. 3-Methoxytyramine:oxygen oxidoreductase (deaminating) (EC 1.4.3.4), no gene assigned.
- H2O + O2 + L-Normetanephrine → NH3 + H2O2 + 3-Methoxy-4-hydroxyphenylglycolaldehyde in the cytosol. L-Normetanephrine:oxygen oxidoreductase (deaminating) (EC 1.4.3.4), no gene assigned.
- H2O + O2 + L-Metanephrine → H2O2 + Methanamine + 3-Methoxy-4-hydroxyphenylglycolaldehyde in the cytosol. L-Metanephrine:oxygen oxidoreductase (deaminating) (EC 1.4.3.4), no gene assigned.